Pathway: Biosynthesis of secondary metabolites - Corynebacterium sp. SCR221107 (part 1 of 2)
KEGG pathway cors01110
Organism: Corynebacterium sp. SCR221107 (Prokaryotes > Bacteria > Actinomycetota > Corynebacterium)
Derived from the reference map by orthology, which does not show that the pathway is active here.
Class: Pathway map

Valine/isoleucine biosynthesis, pyruvate => valine / 2-oxobutanoate => isoleucine (module M00019, complete in this genome):
Step 1: Pyruvate <=> (S)-2-Acetolactate. (S)-2-Acetolactate + CO2 <=> 2 Pyruvate (R00226, EC 2.2.1.6). Catalysed by acetolactate synthase I/II/III large subunit: PAB09_06030, PAB09_12840, PAB09_12870; acetolactate synthase I/III small subunit: ilvN (PAB09_06035).
Step 2: (S)-2-Acetolactate <=> 3-Hydroxy-3-methyl-2-oxobutanoic acid (R05071, EC 1.1.1.86). Catalysed by ketol-acid reductoisomerase: ilvC (PAB09_06040).
Step 3: 3-Hydroxy-3-methyl-2-oxobutanoic acid <=> (R)-2,3-Dihydroxy-3-methylbutanoate. (R)-2,3-Dihydroxy-3-methylbutanoate + NADP+ <=> 3-Hydroxy-3-methyl-2-oxobutanoic acid + NADPH + H+ (R04440, EC 1.1.1.86). Catalysed by ketol-acid reductoisomerase: ilvC.
* Alternative to steps 2-3: (S)-2-Acetolactate => (R)-2,3-Dihydroxy-3-methylbutanoate. (R)-2,3-Dihydroxy-3-methylbutanoate + NADP+ <=> (S)-2-Acetolactate + NADPH + H+ (R04439, EC 1.1.1.86). Catalysed by ketol-acid reductoisomerase: ilvC.
Step 4: (R)-2,3-Dihydroxy-3-methylbutanoate <=> 3-Methyl-2-oxobutanoic acid. (R)-2,3-Dihydroxy-3-methylbutanoate <=> 3-Methyl-2-oxobutanoic acid + H2O (R04441, EC 4.2.1.9). Catalysed by dihydroxy-acid dehydratase: ilvD (PAB09_06015).
Step 5: 3-Methyl-2-oxobutanoic acid <=> L-Valine. L-Valine + 2-Oxoglutarate <=> 3-Methyl-2-oxobutanoic acid + L-Glutamate (R01214, EC 2.6.1.42). Catalysed by branched-chain amino acid aminotransferase: PAB09_09050.
Step 6: New starting compound: 2-Oxobutanoate <=> (S)-2-Aceto-2-hydroxybutanoate. Pyruvate + 2-Oxobutanoate <=> (S)-2-Aceto-2-hydroxybutanoate + CO2 (R08648, EC 2.2.1.6). Catalysed by acetolactate synthase I/II/III large subunit: PAB09_06030, PAB09_12840, PAB09_12870; acetolactate synthase I/III small subunit: ilvN.
Step 7: (S)-2-Aceto-2-hydroxybutanoate <=> (R)-3-Hydroxy-3-methyl-2-oxopentanoate (R05069, EC 1.1.1.86). Catalysed by ketol-acid reductoisomerase: ilvC.
Step 8: (R)-3-Hydroxy-3-methyl-2-oxopentanoate <=> (R)-2,3-Dihydroxy-3-methylpentanoate. (R)-2,3-Dihydroxy-3-methylpentanoate + NADP+ <=> (R)-3-Hydroxy-3-methyl-2-oxopentanoate + NADPH + H+ (R05068, EC 1.1.1.86). Catalysed by ketol-acid reductoisomerase: ilvC.
Step 9: (R)-2,3-Dihydroxy-3-methylpentanoate <=> (S)-3-Methyl-2-oxopentanoic acid. (R)-2,3-Dihydroxy-3-methylpentanoate <=> (S)-3-Methyl-2-oxopentanoic acid + H2O (R05070, EC 4.2.1.9). Catalysed by dihydroxy-acid dehydratase: ilvD.
Step 10: (S)-3-Methyl-2-oxopentanoic acid <=> L-Isoleucine. L-Isoleucine + 2-Oxoglutarate <=> (S)-3-Methyl-2-oxopentanoic acid + L-Glutamate (R02199, EC 2.6.1.42). Catalysed by branched-chain amino acid aminotransferase: PAB09_09050.

Histidine biosynthesis, PRPP => histidine (module M00026, complete in this genome):
Step 1: 5-Phospho-alpha-D-ribose 1-diphosphate <=> 1-(5-Phospho-D-ribosyl)-ATP. 1-(5-Phospho-D-ribosyl)-ATP + Diphosphate <=> ATP + 5-Phospho-alpha-D-ribose 1-diphosphate (R01071, EC 2.4.2.17). Catalysed by ATP phosphoribosyltransferase: hisG (PAB09_07040).
Step 2: 1-(5-Phospho-D-ribosyl)-ATP <=> Phosphoribosyl-AMP. 1-(5-Phospho-D-ribosyl)-ATP + H2O <=> Phosphoribosyl-AMP + Diphosphate (R04035, EC 3.6.1.31). Catalysed by phosphoribosyl-ATP pyrophosphohydrolase: PAB09_07045.
Step 3: Phosphoribosyl-AMP <=> 5-(5-Phospho-D-ribosylaminoformimino)-1-(5-phosphoribosyl)-imidazole-4-carboxamide. Phosphoribosyl-AMP + H2O <=> 5-(5-Phospho-D-ribosylaminoformimino)-1-(5-phosphoribosyl)-imidazole-4-carboxamide (R04037, EC 3.5.4.19). Catalysed by phosphoribosyl-AMP cyclohydrolase: hisI (PAB09_08620).
Step 4: 5-(5-Phospho-D-ribosylaminoformimino)-1-(5-phosphoribosyl)-imidazole-4-carboxamide <=> N-(5'-Phospho-D-1'-ribulosylformimino)-5-amino-1-(5''-phospho-D-ribosyl)-4-imidazolecarboxamide (R04640, EC 5.3.1.16). Catalysed by phosphoribosyl isomerase A: priA (PAB09_08635).
Step 5: N-(5'-Phospho-D-1'-ribulosylformimino)-5-amino-1-(5''-phospho-D-ribosyl)-4-imidazolecarboxamide <=> D-erythro-1-(Imidazol-4-yl)glycerol 3-phosphate. N-(5'-Phospho-D-1'-ribulosylformimino)-5-amino-1-(5''-phospho-D-ribosyl)-4-imidazolecarboxamide + L-Glutamine <=> D-erythro-1-(Imidazol-4-yl)glycerol 3-phosphate + 1-(5'-Phosphoribosyl)-5-amino-4-imidazolecarboxamide + L-Glutamate (R04558, EC 4.3.2.10). Catalysed by imidazole glycerol-phosphate synthase subunit HisF: hisF (PAB09_08625); imidazole glycerol-phosphate synthase subunit HisH: hisH (PAB09_08640).
Step 6: D-erythro-1-(Imidazol-4-yl)glycerol 3-phosphate <=> 3-(Imidazol-4-yl)-2-oxopropyl phosphate. D-erythro-1-(Imidazol-4-yl)glycerol 3-phosphate <=> 3-(Imidazol-4-yl)-2-oxopropyl phosphate + H2O (R03457, EC 4.2.1.19). Catalysed by imidazoleglycerol-phosphate dehydratase: hisB (PAB09_08655).
Step 7: 3-(Imidazol-4-yl)-2-oxopropyl phosphate <=> L-Histidinol phosphate. L-Histidinol phosphate + 2-Oxoglutarate <=> 3-(Imidazol-4-yl)-2-oxopropyl phosphate + L-Glutamate (R03243, EC 2.6.1.9). Catalysed by histidinol-phosphate aminotransferase: hisC (PAB09_00910), PAB09_08660, cobC (PAB09_09240).
Step 8: L-Histidinol phosphate <=> L-Histidinol. L-Histidinol phosphate + H2O <=> L-Histidinol + Orthophosphate (R03013, EC 3.1.3.15). Catalysed by histidinol-phosphatase: hisN (PAB09_03905).
Step 9: L-Histidinol <=> L-Histidinal. L-Histidinol + NAD+ <=> L-Histidinal + NADH + H+ (R03012, EC 1.1.1.23). Catalysed by histidinol dehydrogenase: hisD (PAB09_08665).
Step 10: L-Histidinal <=> L-Histidine. L-Histidinal + H2O + NAD+ <=> L-Histidine + NADH + H+ (R01163, EC 1.1.1.23). Catalysed by histidinol dehydrogenase: hisD.

C5 isoprenoid biosynthesis, non-mevalonate pathway (module M00096, complete in this genome):
Step 1: D-Glyceraldehyde 3-phosphate + Pyruvate <=> 1-Deoxy-D-xylulose 5-phosphate. Pyruvate + D-Glyceraldehyde 3-phosphate <=> 1-Deoxy-D-xylulose 5-phosphate + CO2 (R05636, EC 2.2.1.7). Catalysed by 1-deoxy-D-xylulose-5-phosphate synthase: dxs (PAB09_07835).
Step 2: 1-Deoxy-D-xylulose 5-phosphate <=> 2-C-Methyl-D-erythritol 4-phosphate. 2-C-Methyl-D-erythritol 4-phosphate + NADP+ <=> 1-Deoxy-D-xylulose 5-phosphate + NADPH + H+ (R05688, EC 1.1.1.267). Catalysed by 1-deoxy-D-xylulose-5-phosphate reductoisomerase: dxr (PAB09_08330).
Step 3: 2-C-Methyl-D-erythritol 4-phosphate <=> 4-(Cytidine 5'-diphospho)-2-C-methyl-D-erythritol. 2-C-Methyl-D-erythritol 4-phosphate + CTP <=> 4-(Cytidine 5'-diphospho)-2-C-methyl-D-erythritol + Diphosphate (R05633, EC 2.7.7.60). Catalysed by 2-C-methyl-D-erythritol 4-phosphate cytidylyltransferase: ispD (PAB09_10935).
Step 4: 4-(Cytidine 5'-diphospho)-2-C-methyl-D-erythritol <=> 2-Phospho-4-(cytidine 5'-diphospho)-2-C-methyl-D-erythritol. 4-(Cytidine 5'-diphospho)-2-C-methyl-D-erythritol + ATP <=> 2-Phospho-4-(cytidine 5'-diphospho)-2-C-methyl-D-erythritol + ADP (R05634, EC 2.7.1.148). Catalysed by 4-diphosphocytidyl-2-C-methyl-D-erythritol kinase: PAB09_04575.
Step 5: 2-Phospho-4-(cytidine 5'-diphospho)-2-C-methyl-D-erythritol <=> 2-C-Methyl-D-erythritol 2,4-cyclodiphosphate. 2-Phospho-4-(cytidine 5'-diphospho)-2-C-methyl-D-erythritol <=> 2-C-Methyl-D-erythritol 2,4-cyclodiphosphate + CMP (R05637, EC 4.6.1.12). Catalysed by 2-C-methyl-D-erythritol 2,4-cyclodiphosphate synthase: ispF (PAB09_10930).
Step 6: 2-C-Methyl-D-erythritol 2,4-cyclodiphosphate <=> 1-Hydroxy-2-methyl-2-butenyl 4-diphosphate. 2-C-Methyl-D-erythritol 2,4-cyclodiphosphate + 2 Reduced ferredoxin <=> 1-Hydroxy-2-methyl-2-butenyl 4-diphosphate + H2O + 2 Oxidized ferredoxin (R08689, EC 1.17.7.1). Catalysed by (E)-4-hydroxy-3-methylbut-2-enyl-diphosphate synthase: ispG (PAB09_08320). Alternatively: 1-Hydroxy-2-methyl-2-butenyl 4-diphosphate + H2O + Oxidized flavodoxin <=> 2-C-Methyl-D-erythritol 2,4-cyclodiphosphate + Reduced flavodoxin (R10859, EC 1.17.7.3). Catalysed by (E)-4-hydroxy-3-methylbut-2-enyl-diphosphate synthase: ispG.
Step 7: 1-Hydroxy-2-methyl-2-butenyl 4-diphosphate <=> Isopentenyl diphosphate. 1-Hydroxy-2-methyl-2-butenyl 4-diphosphate + 2 Reduced ferredoxin + 2 H+ <=> Isopentenyl diphosphate + 2 Oxidized ferredoxin + H2O (R05884, EC 1.17.7.4). Catalysed by 4-hydroxy-3-methylbut-2-en-1-yl diphosphate reductase: PAB09_05010.
Step 8: Isopentenyl diphosphate <=> Dimethylallyl diphosphate (R01123, EC 5.3.3.2). Catalysed by isopentenyl-diphosphate Delta-isomerase: idi (PAB09_09665).

Shikimate pathway, phosphoenolpyruvate + erythrose-4P => chorismate (module M00022, complete in this genome):
Step 1: Phosphoenolpyruvate + D-Erythrose 4-phosphate <=> 2-Dehydro-3-deoxy-D-arabino-heptonate 7-phosphate. Phosphoenolpyruvate + D-Erythrose 4-phosphate + H2O <=> 2-Dehydro-3-deoxy-D-arabino-heptonate 7-phosphate + Orthophosphate (R01826, EC 2.5.1.54). Catalysed by 3-deoxy-7-phosphoheptulonate synthase: PAB09_08950.
Step 2: 2-Dehydro-3-deoxy-D-arabino-heptonate 7-phosphate <=> 3-Dehydroquinate. 2-Dehydro-3-deoxy-D-arabino-heptonate 7-phosphate <=> 3-Dehydroquinate + Orthophosphate (R03083, EC 4.2.3.4). Catalysed by 3-dehydroquinate synthase: aroB (PAB09_07535).
Step 3: 3-Dehydroquinate <=> 3-Dehydroshikimate. 3-Dehydroquinate <=> 3-Dehydroshikimate + H2O (R03084, EC 4.2.1.10). Catalysed by 3-dehydroquinate dehydratase II: aroQ (PAB09_07530).
Step 4: 3-Dehydroshikimate <=> Shikimate. Shikimate + NADP+ <=> 3-Dehydroshikimate + NADPH + H+ (R02413, EC 1.1.1.25). Catalysed by shikimate dehydrogenase: PAB09_05410.
Step 5: Shikimate <=> Shikimate 3-phosphate. ATP + Shikimate <=> ADP + Shikimate 3-phosphate (R02412, EC 2.7.1.71). Catalysed by shikimate kinase: PAB09_07540.
Step 6: Shikimate 3-phosphate <=> 5-O-(1-Carboxyvinyl)-3-phosphoshikimate. Phosphoenolpyruvate + Shikimate 3-phosphate <=> Orthophosphate + 5-O-(1-Carboxyvinyl)-3-phosphoshikimate (R03460, EC 2.5.1.19). Catalysed by 3-phosphoshikimate 1-carboxyvinyltransferase: aroA (PAB09_03225).
Step 7: 5-O-(1-Carboxyvinyl)-3-phosphoshikimate <=> Chorismate. 5-O-(1-Carboxyvinyl)-3-phosphoshikimate <=> Chorismate + Orthophosphate (R01714, EC 4.2.3.5). Catalysed by chorismate synthase: aroC (PAB09_07545).

Tryptophan biosynthesis, chorismate => tryptophan (module M00023, complete in this genome):
Step 1: Chorismate <=> Anthranilate. Chorismate + Ammonia <=> Anthranilate + Pyruvate + H2O (R00985, EC 4.1.3.27). Catalysed by anthranilate synthase component I: PAB09_13030; anthranilate synthase component II: PAB09_13035. Alternatively: Chorismate + L-Glutamine <=> Anthranilate + Pyruvate + L-Glutamate (R00986, EC 4.1.3.27). Catalysed by anthranilate synthase component I: PAB09_13030; anthranilate synthase component II: PAB09_13035.
Step 2: Anthranilate <=> N-(5-Phospho-D-ribosyl)anthranilate. N-(5-Phospho-D-ribosyl)anthranilate + Diphosphate <=> Anthranilate + 5-Phospho-alpha-D-ribose 1-diphosphate (R01073, EC 2.4.2.18). Catalysed by anthranilate phosphoribosyltransferase: trpD (PAB09_13040).
Step 3: N-(5-Phospho-D-ribosyl)anthranilate <=> 1-(2-Carboxyphenylamino)-1-deoxy-D-ribulose 5-phosphate (R03509, EC 5.3.1.24). Catalysed by indole-3-glycerol phosphate synthase / phosphoribosylanthranilate isomerase: trpCF (PAB09_13045); phosphoribosyl isomerase A: priA.
Step 4: 1-(2-Carboxyphenylamino)-1-deoxy-D-ribulose 5-phosphate <=> Indoleglycerol phosphate. 1-(2-Carboxyphenylamino)-1-deoxy-D-ribulose 5-phosphate <=> Indoleglycerol phosphate + CO2 + H2O (R03508, EC 4.1.1.48). Catalysed by indole-3-glycerol phosphate synthase: trpC (PAB09_08610); indole-3-glycerol phosphate synthase / phosphoribosylanthranilate isomerase: trpCF.
Step 5: Indoleglycerol phosphate <=> L-Tryptophan. L-Serine + Indoleglycerol phosphate <=> L-Tryptophan + D-Glyceraldehyde 3-phosphate + H2O (R02722, EC 4.2.1.20). Catalysed by tryptophan synthase alpha chain: trpA (PAB09_13055); tryptophan synthase beta chain: trpB (PAB09_13025), trpB (PAB09_13050).

Glyoxylate cycle (module M00012, complete in this genome):
Step 1: Acetyl-CoA + Oxaloacetate <=> Citrate. Citrate + CoA <=> Acetyl-CoA + H2O + Oxaloacetate (R00351, EC 2.3.3.1). Catalysed by citrate synthase: PAB09_04215.
Step 2: Citrate <=> cis-Aconitate. Citrate <=> cis-Aconitate + H2O (R01325, EC 4.2.1.3). Catalysed by aconitate hydratase A / 2-methylisocitrate dehydratase: can (PAB09_07190).
Step 3: cis-Aconitate <=> Isocitrate. Isocitrate <=> cis-Aconitate + H2O (R01900, EC 4.2.1.3). Catalysed by aconitate hydratase A / 2-methylisocitrate dehydratase: can.
Step 4: Isocitrate <=> Glyoxylate. Isocitrate <=> Succinate + Glyoxylate (R00479, EC 4.1.3.1). Catalysed by isocitrate/methylisocitrate lyase: aceA (PAB09_04635).
Step 5: Acetyl-CoA + Glyoxylate <=> (S)-Malate. (S)-Malate + CoA <=> Acetyl-CoA + H2O + Glyoxylate (R00472, EC 2.3.3.9). Catalysed by malate synthase: glcB (PAB09_04630).
Step 6: (S)-Malate <=> Oxaloacetate. (S)-Malate + NAD+ <=> Oxaloacetate + NADH + H+ (R00342, EC 1.1.1.37). Catalysed by malate dehydrogenase: PAB09_09920.

Threonine biosynthesis, aspartate => homoserine => threonine (module M00018, complete in this genome):
Step 1: L-Aspartate <=> 4-Phospho-L-aspartate. ATP + L-Aspartate <=> ADP + 4-Phospho-L-aspartate (R00480, EC 2.7.2.4). Catalysed by aspartate kinase: PAB09_12320.
Step 2: 4-Phospho-L-aspartate <=> L-Aspartate 4-semialdehyde. L-Aspartate 4-semialdehyde + Orthophosphate + NADP+ <=> 4-Phospho-L-aspartate + NADPH + H+ (R02291, EC 1.2.1.11). Catalysed by aspartate-semialdehyde dehydrogenase: PAB09_12315.
Step 3: L-Aspartate 4-semialdehyde <=> L-Homoserine. L-Homoserine + NAD+ <=> L-Aspartate 4-semialdehyde + NADH + H+ (R01773, EC 1.1.1.3). Catalysed by homoserine dehydrogenase: PAB09_05700. Alternatively: L-Homoserine + NADP+ <=> L-Aspartate 4-semialdehyde + NADPH + H+ (R01775, EC 1.1.1.3). Catalysed by homoserine dehydrogenase: PAB09_05700.
Step 4: L-Homoserine <=> O-Phospho-L-homoserine. ATP + L-Homoserine <=> ADP + O-Phospho-L-homoserine (R01771, EC 2.7.1.39). Catalysed by homoserine kinase: thrB (PAB09_05705).
Step 5: O-Phospho-L-homoserine <=> L-Threonine. O-Phospho-L-homoserine + H2O <=> L-Threonine + Orthophosphate (R01466, EC 4.2.3.1). Catalysed by threonine synthase: thrC (PAB09_09175).

Leucine biosynthesis, 2-oxoisovalerate => 2-oxoisocaproate (module M00432, complete in this genome):
Step 1: 3-Methyl-2-oxobutanoic acid + Acetyl-CoA <=> alpha-Isopropylmalate. alpha-Isopropylmalate + CoA <=> Acetyl-CoA + 3-Methyl-2-oxobutanoic acid + H2O (R01213, EC 2.3.3.13). Catalysed by 2-isopropylmalate synthase: leuA (PAB09_12335).
Step 2: alpha-Isopropylmalate <=> (2R,3S)-3-Isopropylmalate. alpha-Isopropylmalate <=> 2-Isopropylmaleate + H2O (R03968, EC 4.2.1.33). Catalysed by 3-isopropylmalate/(R)-2-methylmalate dehydratase large subunit: leuC (PAB09_06235); 3-isopropylmalate/(R)-2-methylmalate dehydratase small subunit: leuD (PAB09_06240). Then: (2R,3S)-3-Isopropylmalate <=> 2-Isopropylmaleate + H2O (R04001, EC 4.2.1.33). Catalysed by 3-isopropylmalate/(R)-2-methylmalate dehydratase large subunit: leuC; 3-isopropylmalate/(R)-2-methylmalate dehydratase small subunit: leuD.
Step 3: (2R,3S)-3-Isopropylmalate => 4-Methyl-2-oxopentanoate. (2R,3S)-3-Isopropylmalate + NAD+ <=> (2S)-2-Isopropyl-3-oxosuccinate + NADH + H+ (R04426, EC 1.1.1.85). Catalysed by 3-isopropylmalate dehydrogenase: PAB09_06070. Then: 4-Methyl-2-oxopentanoate + CO2 <=> (2S)-2-Isopropyl-3-oxosuccinate (R01652). Non-enzymatic.

dTDP-L-Rha biosynthesis, Glc-1P => dTDP-L-Rha (module M00793, complete in this genome):
Step 1: D-Glucose 1-phosphate <=> dTDP-glucose. dTTP + D-Glucose 1-phosphate <=> Diphosphate + dTDP-glucose (R02328, EC 2.7.7.24). Catalysed by glucose-1-phosphate thymidylyltransferase: rfbA (PAB09_01620).
Step 2: dTDP-glucose <=> dTDP-4-oxo-6-deoxy-D-glucose. dTDP-glucose <=> dTDP-4-oxo-6-deoxy-D-glucose + H2O (R06513, EC 4.2.1.46). Catalysed by dTDP-glucose 4,6-dehydratase: rfbB (PAB09_01630).
Step 3: dTDP-4-oxo-6-deoxy-D-glucose <=> dTDP-4-dehydro-beta-L-rhamnose (R06514, EC 5.1.3.13). Catalysed by dTDP-4-dehydrorhamnose 3,5-epimerase/reductase: PAB09_01625.
Step 4: dTDP-4-dehydro-beta-L-rhamnose <=> dTDP-L-rhamnose. dTDP-L-rhamnose + NADP+ <=> dTDP-4-dehydro-beta-L-rhamnose + NADPH + H+ (R02777, EC 1.1.1.133). Catalysed by dTDP-4-dehydrorhamnose 3,5-epimerase/reductase: PAB09_01625.

C10-C20 isoprenoid biosynthesis, bacteria (module M00364, complete in this genome):
Step 1: Dimethylallyl diphosphate + Isopentenyl diphosphate <=> Geranyl diphosphate. Dimethylallyl diphosphate + Isopentenyl diphosphate <=> Diphosphate + Geranyl diphosphate (R01658, EC 2.5.1.1). Catalysed by geranylgeranyl diphosphate synthase, type I: PAB09_08925.
Step 2: Geranyl diphosphate + Isopentenyl diphosphate <=> trans,trans-Farnesyl diphosphate. Geranyl diphosphate + Isopentenyl diphosphate <=> Diphosphate + trans,trans-Farnesyl diphosphate (R02003, EC 2.5.1.10). Catalysed by geranylgeranyl diphosphate synthase, type I: PAB09_08925.
Step 3: trans,trans-Farnesyl diphosphate + Isopentenyl diphosphate <=> Geranylgeranyl diphosphate. trans,trans-Farnesyl diphosphate + Isopentenyl diphosphate <=> Diphosphate + Geranylgeranyl diphosphate (R02061, EC 2.5.1.29). Catalysed by geranylgeranyl diphosphate synthase, type I: PAB09_08925.

Cysteine biosynthesis, serine => cysteine (module M00021, complete in this genome):
Step 1: L-Serine <=> O-Acetyl-L-serine. L-Serine + Acetyl-CoA <=> O-Acetyl-L-serine + CoA (R00586, EC 2.3.1.30). Catalysed by serine O-acetyltransferase: cysE (PAB09_10545).
Step 2: O-Acetyl-L-serine + Hydrogen sulfide <=> L-Cysteine. O-Acetyl-L-serine + Hydrogen sulfide <=> L-Cysteine + Acetate (R00897, EC 2.5.1.47). Catalysed by cysteine synthase: cysK (PAB09_10540).

Riboflavin biosynthesis, plants and bacteria, GTP => riboflavin/FMN/FAD (module M00125, partly present):
Step 1: GTP <=> 2,5-Diamino-6-(5-phospho-D-ribosylamino)pyrimidin-4(3H)-one. GTP + 4 H2O <=> Formate + 2,5-Diamino-6-(5-phospho-D-ribosylamino)pyrimidin-4(3H)-one + 2 Orthophosphate (R00425, EC 3.5.4.25). Catalysed by 3,4-dihydroxy 2-butanone 4-phosphate synthase / GTP cyclohydrolase II: PAB09_07400.
Step 2: 2,5-Diamino-6-(5-phospho-D-ribosylamino)pyrimidin-4(3H)-one <=> 5-Amino-6-(5'-phosphoribosylamino)uracil. 2,5-Diamino-6-(5-phospho-D-ribosylamino)pyrimidin-4(3H)-one + H2O <=> 5-Amino-6-(5'-phosphoribosylamino)uracil + Ammonia (R03459, EC 3.5.4.26). Catalysed by diaminohydroxyphosphoribosylaminopyrimidine deaminase / 5-amino-6-(5-phosphoribosylamino)uracil reductase: ribD (PAB09_07410).
Step 3: 5-Amino-6-(5'-phosphoribosylamino)uracil <=> 5-Amino-6-(5'-phospho-D-ribitylamino)uracil. 5-Amino-6-(5'-phospho-D-ribitylamino)uracil + NADP+ <=> 5-Amino-6-(5'-phosphoribosylamino)uracil + NADPH + H+ (R03458, EC 1.1.1.193). Catalysed by diaminohydroxyphosphoribosylaminopyrimidine deaminase / 5-amino-6-(5-phosphoribosylamino)uracil reductase: ribD.
Step 4: 5-Amino-6-(5'-phospho-D-ribitylamino)uracil <=> 5-Amino-6-(1-D-ribitylamino)uracil. Reaction R07280. No gene is listed for this step.
Step 5: New starting compound: D-Ribulose 5-phosphate <=> L-3,4-Dihydroxybutan-2-one 4-phosphate. D-Ribulose 5-phosphate <=> L-3,4-Dihydroxybutan-2-one 4-phosphate + Formate (R07281, EC 4.1.99.12). Catalysed by 3,4-dihydroxy 2-butanone 4-phosphate synthase / GTP cyclohydrolase II: PAB09_07400.
Step 6: 5-Amino-6-(1-D-ribitylamino)uracil + L-3,4-Dihydroxybutan-2-one 4-phosphate <=> 6,7-Dimethyl-8-(D-ribityl)lumazine. 5-Amino-6-(1-D-ribitylamino)uracil + L-3,4-Dihydroxybutan-2-one 4-phosphate <=> 6,7-Dimethyl-8-(D-ribityl)lumazine + 2 H2O + Orthophosphate (R04457, EC 2.5.1.78). Catalysed by 6,7-dimethyl-8-ribityllumazine synthase: ribH (PAB09_07395).
Step 7: 6,7-Dimethyl-8-(D-ribityl)lumazine <=> Riboflavin. 2 6,7-Dimethyl-8-(D-ribityl)lumazine <=> Riboflavin + 5-Amino-6-(1-D-ribitylamino)uracil (R00066, EC 2.5.1.9). Catalysed by riboflavin synthase: PAB09_07405.
Step 8: Riboflavin <=> FMN. ATP + Riboflavin <=> ADP + FMN (R00549, EC 2.7.1.26). Catalysed by riboflavin kinase / FMN adenylyltransferase: PAB09_08185.
Step 9: FMN <=> FAD. ATP + FMN <=> Diphosphate + FAD (R00161, EC 2.7.7.2). Catalysed by riboflavin kinase / FMN adenylyltransferase: PAB09_08185.

Heme biosynthesis, plants and bacteria, glutamate => heme (module M00121, partly present):
Step 1: L-Glutamate <=> L-Glutamyl-tRNA(Glu). tRNA(Glu) + L-Glutamate + ATP <=> L-Glutamyl-tRNA(Glu) + Diphosphate + AMP (R05578, EC 6.1.1.17). Catalysed by glutamyl-tRNA synthetase: gluQRS (PAB09_01060), gltX (PAB09_06100).
Step 2: L-Glutamyl-tRNA(Glu) <=> (S)-4-Amino-5-oxopentanoate. L-Glutamyl-tRNA(Glu) + NADPH + H+ <=> (S)-4-Amino-5-oxopentanoate + tRNA(Glu) + NADP+ (R04109, EC 1.2.1.70). Catalysed by glutamyl-tRNA reductase: PAB09_01795.
Step 3: (S)-4-Amino-5-oxopentanoate <=> 5-Aminolevulinate. 5-Aminolevulinate <=> (S)-4-Amino-5-oxopentanoate (R02272, EC 5.4.3.8). Catalysed by glutamate-1-semialdehyde 2,1-aminomutase: hemL (PAB09_01840).
Step 4: 5-Aminolevulinate <=> Porphobilinogen. 2 5-Aminolevulinate <=> Porphobilinogen + 2 H2O (R00036, EC 4.2.1.24). Catalysed by porphobilinogen synthase: hemB (PAB09_01810).
Step 5: Porphobilinogen <=> Hydroxymethylbilane. 4 Porphobilinogen + H2O <=> Hydroxymethylbilane + 4 Ammonia (R00084, EC 2.5.1.61). Catalysed by hydroxymethylbilane synthase: hemC (PAB09_01800).
Step 6: Hydroxymethylbilane <=> Uroporphyrinogen III. Reaction R03165. No gene is listed for this step.
Step 7: Uroporphyrinogen III <=> Coproporphyrinogen III. Uroporphyrinogen III <=> Coproporphyrinogen III + 4 CO2 (R03197, EC 4.1.1.37). Catalysed by uroporphyrinogen decarboxylase: hemE (PAB09_01830).
Step 8: Coproporphyrinogen III <=> Protoporphyrinogen IX. Reaction R03220 or R06895. No gene is listed for this step.
Step 9: Protoporphyrinogen IX <=> Protoporphyrin. Protoporphyrinogen IX + 3 Oxygen <=> Protoporphyrin + 3 Hydrogen peroxide (R03222, EC 1.3.3.4). Catalysed by protoporphyrinogen/coproporphyrinogen III oxidase: PAB09_01835.
Step 10: Protoporphyrin <=> Heme. Protoporphyrin + Fe2+ <=> Heme + 2 H+ (R00310, EC 4.98.1.1). Catalysed by protoporphyrin/coproporphyrin ferrochelatase: PAB09_07175.

Lysine biosynthesis, DAP aminotransferase pathway, aspartate => lysine (module M00527, partly present):
Step 1: L-Aspartate <=> 4-Phospho-L-aspartate. Reaction R00480 (PAB09_12320), as in step 1 of module M00018.
Step 2: 4-Phospho-L-aspartate <=> L-Aspartate 4-semialdehyde. Reaction R02291 (PAB09_12315), as in step 2 of module M00018.
Step 3: L-Aspartate 4-semialdehyde <=> (2S,4S)-4-Hydroxy-2,3,4,5-tetrahydrodipicolinate. L-Aspartate 4-semialdehyde + Pyruvate <=> (2S,4S)-4-Hydroxy-2,3,4,5-tetrahydrodipicolinate + H2O (R10147, EC 4.3.3.7). Catalysed by 4-hydroxy-tetrahydrodipicolinate synthase: PAB09_03290, dapA (PAB09_08135).
Step 4: (2S,4S)-4-Hydroxy-2,3,4,5-tetrahydrodipicolinate <=> 2,3,4,5-Tetrahydrodipicolinate. 2,3,4,5-Tetrahydrodipicolinate + NAD+ + H2O <=> (2S,4S)-4-Hydroxy-2,3,4,5-tetrahydrodipicolinate + NADH + H+ (R04198, EC 1.17.1.8). Catalysed by 4-hydroxy-tetrahydrodipicolinate reductase: dapB (PAB09_08155). Alternatively: 2,3,4,5-Tetrahydrodipicolinate + NADP+ + H2O <=> (2S,4S)-4-Hydroxy-2,3,4,5-tetrahydrodipicolinate + NADPH + H+ (R04199, EC 1.17.1.8). Catalysed by 4-hydroxy-tetrahydrodipicolinate reductase: dapB.
Step 5: 2,3,4,5-Tetrahydrodipicolinate <=> LL-2,6-Diaminoheptanedioate. Reaction R07613. No gene is listed for this step.
Step 6: LL-2,6-Diaminoheptanedioate <=> meso-2,6-Diaminoheptanedioate (R02735, EC 5.1.1.7). Catalysed by diaminopimelate epimerase: dapF (PAB09_08030).
Step 7: meso-2,6-Diaminoheptanedioate <=> L-Lysine. meso-2,6-Diaminoheptanedioate <=> L-Lysine + CO2 (R00451, EC 4.1.1.20). Catalysed by diaminopimelate decarboxylase: lysA (PAB09_05695).

Menaquinone biosynthesis, chorismate (+ polyprenyl-PP) => menaquinol (module M00116, partly present):
Step 1: Chorismate <=> Isochorismate (R01717, EC 5.4.4.2). Catalysed by isochorismate synthase: PAB09_06095.
Step 2: Isochorismate <=> 2-Succinyl-5-enolpyruvyl-6-hydroxy-3-cyclohexene-1-carboxylate. Isochorismate + 2-Oxoglutarate <=> 2-Succinyl-5-enolpyruvyl-6-hydroxy-3-cyclohexene-1-carboxylate + CO2 (R08165, EC 2.2.1.9). Catalysed by 2-succinyl-5-enolpyruvyl-6-hydroxy-3-cyclohexene-1-carboxylate synthase: menD (PAB09_01950).
Step 3: 2-Succinyl-5-enolpyruvyl-6-hydroxy-3-cyclohexene-1-carboxylate <=> (1R,6R)-6-Hydroxy-2-succinylcyclohexa-2,4-diene-1-carboxylate. Reaction R08166. No gene is listed for this step.
Step 4: (1R,6R)-6-Hydroxy-2-succinylcyclohexa-2,4-diene-1-carboxylate <=> 2-Succinylbenzoate. 2-Succinylbenzoate + H2O <=> (1R,6R)-6-Hydroxy-2-succinylcyclohexa-2,4-diene-1-carboxylate (R04031, EC 4.2.1.113). Catalysed by o-succinylbenzoate synthase: PAB09_01925.
Step 5: 2-Succinylbenzoate <=> 2-Succinylbenzoyl-CoA. ATP + 2-Succinylbenzoate + CoA <=> AMP + Diphosphate + 2-Succinylbenzoyl-CoA (R04030, EC 6.2.1.26). Catalysed by o-succinylbenzoate---CoA ligase: menE (PAB09_01895).
Step 6: 2-Succinylbenzoyl-CoA <=> 1,4-Dihydroxy-2-naphthoyl-CoA. 2-Succinylbenzoyl-CoA <=> 1,4-Dihydroxy-2-naphthoyl-CoA + H2O (R07263, EC 4.1.3.36). Catalysed by naphthoate synthase: PAB09_01905.
Step 7: 1,4-Dihydroxy-2-naphthoyl-CoA <=> 1,4-Dihydroxy-2-naphthoate. Reaction R07262. No gene is listed for this step.
Step 8: 1,4-Dihydroxy-2-naphthoate + all-trans-Polyprenyl diphosphate <=> Demethylmenaquinol. all-trans-Polyprenyl diphosphate + 1,4-Dihydroxy-2-naphthoate <=> Demethylmenaquinol + Diphosphate + CO2 (R10757, EC 2.5.1.74). Catalysed by 1,4-dihydroxy-2-naphthoate polyprenyltransferase: PAB09_01885.
Step 9: Demethylmenaquinol <=> Menaquinol. Demethylmenaquinol + S-Adenosyl-L-methionine <=> Menaquinol + S-Adenosyl-L-homocysteine (R09736, EC 2.1.1.163). Catalysed by demethylmenaquinone methyltransferase / 2-methoxy-6-polyprenyl-1,4-benzoquinol methylase: PAB09_01970.

Ornithine-ammonia cycle (module M00978, partly present):
Step 1: Ammonia <=> L-Glutamine. ATP + L-Glutamate + Ammonia <=> ADP + Orthophosphate + L-Glutamine (R00253, EC 6.3.1.2). Catalysed by glutamine synthetase: glnA (PAB09_09105), glnA (PAB09_09195).
Step 2: L-Glutamine <=> Carbamoyl phosphate. 2 ATP + L-Glutamine + HCO3- + H2O <=> 2 ADP + Orthophosphate + L-Glutamate + Carbamoyl phosphate (R00575, EC 6.3.5.5). Catalysed by carbamoyl-phosphate synthase large subunit: carB (PAB09_07470); carbamoyl-phosphate synthase small subunit: carA (PAB09_07475).
Step 3: Carbamoyl phosphate <=> L-Citrulline. Carbamoyl phosphate + L-Ornithine <=> Orthophosphate + L-Citrulline (R01398, EC 2.1.3.3). Catalysed by ornithine carbamoyltransferase: argF (PAB09_06530).
Step 4: L-Citrulline <=> N-(L-Arginino)succinate. ATP + L-Citrulline + L-Aspartate <=> AMP + Diphosphate + N-(L-Arginino)succinate (R01954, EC 6.3.4.5). Catalysed by argininosuccinate synthase: PAB09_06540.
Step 5: N-(L-Arginino)succinate <=> L-Arginine. N-(L-Arginino)succinate <=> Fumarate + L-Arginine (R01086, EC 4.3.2.1). Catalysed by argininosuccinate lyase: argH (PAB09_06545).
Step 6: L-Arginine <=> CO2 + Ammonia. Reaction R13308. No gene is listed for this step.

Pantothenate biosynthesis, valine/L-aspartate => pantothenate (module M00119, partly present):
Step 1: L-Valine <=> 3-Methyl-2-oxobutanoic acid. Reaction R01214 (PAB09_09050), as in step 5 of module M00019.
Step 2: 3-Methyl-2-oxobutanoic acid <=> 2-Dehydropantoate. 5,10-Methylenetetrahydrofolate + 3-Methyl-2-oxobutanoic acid + H2O <=> Tetrahydrofolate + 2-Dehydropantoate (R01226, EC 2.1.2.11). Catalysed by 3-methyl-2-oxobutanoate hydroxymethyltransferase: panB (PAB09_08450).
Step 3: 2-Dehydropantoate <=> (R)-Pantoate. (R)-Pantoate + NADP+ <=> 2-Dehydropantoate + NADPH + H+ (R02472, EC 1.1.1.169). Catalysed by 2-dehydropantoate 2-reductase: PAB09_05090.
Step 4: New starting compound: L-Aspartate <=> beta-Alanine. Reaction R00489. No gene is listed for this step.
Step 5: (R)-Pantoate + beta-Alanine <=> Pantothenate. ATP + (R)-Pantoate + beta-Alanine <=> AMP + Diphosphate + Pantothenate (R02473, EC 6.3.2.1). Catalysed by pantoate--beta-alanine ligase: panC (PAB09_08460), PAB09_11120.

Phenylalanine biosynthesis, chorismate => phenylpyruvate => phenylalanine (module M00024, partly present):
Step 1: Chorismate <=> Prephenate (R01715, EC 5.4.99.5). Catalysed by chorismate mutase: PAB09_04345.
Step 2: Prephenate <=> Phenylpyruvate. Prephenate <=> Phenylpyruvate + H2O + CO2 (R01373, EC 4.2.1.51). Catalysed by prephenate dehydratase: pheA (PAB09_12265).
Step 3: Phenylpyruvate <=> L-Phenylalanine. L-Phenylalanine + 2-Oxoglutarate <=> Phenylpyruvate + L-Glutamate (R00694, EC 2.6.1.9). Catalysed by histidinol-phosphate aminotransferase: hisC, PAB09_08660, cobC.

Trehalose biosynthesis, D-glucose-1P => trehalose (module M00565, partly present):
Step 1: D-Glucose 1-phosphate <=> ADP-glucose. ATP + D-Glucose 1-phosphate <=> Diphosphate + ADP-glucose (R00948, EC 2.7.7.27). Catalysed by glucose-1-phosphate adenylyltransferase: glgC (PAB09_05330).
Step 2: ADP-glucose <=> Amylose. Reaction R02421. No gene is listed for this step.
Step 3: Amylose <=> Starch (R02110, EC 2.4.1.18). Catalysed by 1,4-alpha-glucan branching enzyme: glgB (PAB09_05825).
Step 4: Starch <=> Maltodextrin. Starch + n H2O <=> (n+1) Maltodextrin (R11261, EC 3.2.1.68). Catalysed by isoamylase: glgX (PAB09_08690).
Step 5: Maltodextrin <=> 1-alpha-D-[(1->4)-alpha-D-Glucosyl](n-1)-alpha-D-glucopyranoside. Reaction R01824. No gene is listed for this step.
Step 6: 1-alpha-D-[(1->4)-alpha-D-Glucosyl](n-1)-alpha-D-glucopyranoside <=> alpha,alpha-Trehalose. Reaction R11256. No gene is listed for this step.

Further reactions:
* OPC8-CoA <=> trans-2-Enoyl-OPC8-CoA. OPC8-CoA + FAD <=> trans-2-Enoyl-OPC8-CoA + FADH2 (R07888, EC 1.3.3.6). Catalysed by acyl-CoA oxidase: PAB09_03850.
* OPC6-CoA <=> trans-2-Enoyl-OPC6-CoA. OPC6-CoA + FAD <=> trans-2-Enoyl-OPC6-CoA + FADH2 (R07892, EC 1.3.3.6). Catalysed by acyl-CoA oxidase: PAB09_03850.
* OPC4-CoA <=> trans-2-Enoyl-OPC4-CoA. OPC4-CoA + FAD <=> trans-2-Enoyl-OPC4-CoA + FADH2 (R07896, EC 1.3.3.6). Catalysed by acyl-CoA oxidase: PAB09_03850.
* Acetyl-CoA <=> Acetoacetyl-CoA. 2 Acetyl-CoA <=> CoA + Acetoacetyl-CoA (R00238, EC 2.3.1.9). Catalysed by acetyl-CoA C-acetyltransferase: PAB09_00955, PAB09_03855, PAB09_04660, PAB09_07250.
* 2-Phosphoglycolate <=> Glycolate. 2-Phosphoglycolate + H2O <=> Glycolate + Orthophosphate (R01334, EC 3.1.3.18). Catalysed by phosphoglycolate phosphatase: PAB09_09245.
* Hydrogen peroxide <=> Oxygen. 2 Hydrogen peroxide <=> Oxygen + 2 H2O (R00009, EC 1.11.1.6). Catalysed by catalase: PAB09_12305.
* Glyoxylate + L-Glutamate <=> 2-Oxoglutarate + Glycine. Glycine + 2-Oxoglutarate <=> Glyoxylate + L-Glutamate (R00372, EC 2.6.1.-). Catalysed by 2-aminoadipate transaminase: PAB09_12825.
* Glycine <=> L-Serine. 5,10-Methylenetetrahydrofolate + Glycine + H2O <=> Tetrahydrofolate + L-Serine (R00945, EC 2.1.2.1). Catalysed by glycine hydroxymethyltransferase: PAB09_04915.
* Glycine <=> Ammonia. Glycine + Tetrahydrofolate + NAD+ <=> 5,10-Methylenetetrahydrofolate + Ammonia + CO2 + NADH + H+ (R01221, EC 1.4.1.27). Catalysed by glycine cleavage system P protein (glycine dehydrogenase): gcvP (PAB09_09070); dihydrolipoyl dehydrogenase: lpdA (PAB09_01655); glycine cleavage system T protein (aminomethyltransferase): gcvT (PAB09_09075); glycine cleavage system H protein: gcvH (PAB09_09080).
* 2-Methoxy-6-all-trans-polyprenyl-1,4-benzoquinol <=> 5-Methoxy-2-methyl-3-(all-trans-polyprenyl)benzene-1,4-diol. S-Adenosyl-L-methionine + 2-Methoxy-6-all-trans-polyprenyl-1,4-benzoquinol <=> S-Adenosyl-L-homocysteine + 5-Methoxy-2-methyl-3-(all-trans-polyprenyl)benzene-1,4-diol (R09737, EC 2.1.1.201). Catalysed by demethylmenaquinone methyltransferase / 2-methoxy-6-polyprenyl-1,4-benzoquinol methylase: PAB09_01970.
* 3,4-Dihydroxy-L-phenylalanine <=> 4,5-seco-Dopa. 3,4-Dihydroxy-L-phenylalanine + Oxygen <=> 4,5-seco-Dopa (R08836, EC 1.13.11.-). Catalysed by 4,5-DOPA dioxygenase extradiol: ygiD (PAB09_02335).
* D-Fructose 6-phosphate <=> D-Mannose 6-phosphate. D-Mannose 6-phosphate <=> D-Fructose 6-phosphate (R00772, EC 5.3.1.8). Catalysed by mannose-6-phosphate isomerase: manA (PAB09_03135).
* D-Mannose 6-phosphate <=> D-Mannose 1-phosphate (R01818, EC 5.4.2.8). Catalysed by phosphomannomutase: PAB09_02965, PAB09_03125.
* D-Mannose 1-phosphate <=> GDP-mannose. GTP + D-Mannose 1-phosphate <=> Diphosphate + GDP-mannose (R00885, EC 2.7.7.13). Catalysed by mannose-1-phosphate guanylyltransferase: PAB09_03105.
* Uroporphyrinogen III <=> Precorrin 2. 2 S-Adenosyl-L-methionine + Uroporphyrinogen III <=> 2 S-Adenosyl-L-homocysteine + Precorrin 2 (R03194, EC 2.1.1.107). Catalysed by uroporphyrin-III C-methyltransferase: cobA (PAB09_08255).
* Indoleglycerol phosphate <=> Indole. Indoleglycerol phosphate <=> Indole + D-Glyceraldehyde 3-phosphate (R02340, EC 4.2.1.20). Catalysed by tryptophan synthase alpha chain: trpA; tryptophan synthase beta chain: trpB.
* L-Methionine <=> S-Adenosyl-L-methionine. Orthophosphate + Diphosphate + S-Adenosyl-L-methionine <=> ATP + L-Methionine + H2O (R00177, EC 2.5.1.6). Catalysed by S-adenosylmethionine synthetase: metK (PAB09_07440).
* Octaketide bicyclic intermediate <=> (S)-Chiral alcohol. Octaketide bicyclic intermediate + NADPH + H+ <=> (S)-Chiral alcohol + NADP+ (R09306, EC 1.1.1.-). Catalysed by ketoreductase RED1: PAB09_12895.
* (S)-Chiral alcohol <=> (S)-Hemiketal (R09307). Catalysed by ketoreductase RED1: PAB09_12895.
* (S)-Hemiketal <=> (S)-DNPA. (S)-Hemiketal <=> (S)-DNPA + H2O (R09308, EC 4.2.1.-). Catalysed by ketoreductase RED1: PAB09_12895.
* Fe-coproporphyrin III <=> Heme. Fe-coproporphyrin III + 2 S-Adenosyl-L-methionine <=> Heme + 2 CO2 + 2 5'-Deoxyadenosine + 2 L-Methionine (R12002, EC 1.3.98.6). Catalysed by AdoMet-dependent heme synthase: PAB09_05230.
* Fe-coproporphyrin III <=> Heme. Fe-coproporphyrin III + 2 Hydrogen peroxide <=> Heme + 2 CO2 + 4 H2O (R11522, EC 1.3.98.5). Catalysed by hydrogen peroxide-dependent heme synthase: PAB09_07820.
